One subsystem of AGORA2 Clostridium sp ATCC 29733, a genome-scale metabolic model of Clostridium sp ATCC 29733, version 2.01: 4 reactions and 2 genes.

1. Isoleucine Transaminase, EC 2.6.1.42
   2-Oxoglutarate + L-isoleucine ⇌ 3-methyl-2-oxopentanoate + L-glutamate  (cytosol)
   Genes: HMPREF0262_RS13240

2. Leucine Transaminase, EC 2.6.1.42, 2.6.1.6, 2.6.1.67
   2-Oxoglutarate + L-leucine ⇌ 4-methyl-2-oxopentanoate + L-glutamate  (cytosol)
   Genes: HMPREF0262_RS13240

3. Valine Transaminase, EC 2.6.1.42, 2.6.1.6
   2-Oxoglutarate + L-valine ⇌ 3-methyl-2-oxobutanoate + L-glutamate  (cytosol)
   Genes: HMPREF0262_RS13240

4. Methylmalonyl Coenzyme A Decarboxylase, EC 4.1.1.9
   H+ + (S)-methylmalonyl-CoA(5-) → CO2 + Propanoyl-CoA  (cytosol)
   Genes: HMPREF0262_RS02880

Genes: HMPREF0262_RS13240, HMPREF0262_RS02880

Subsystem: Valine, leucine, and isoleucine metabolism